Cardiolipin Biosynthesis CL(11:0/18:0/19:0/19:0) (SMP0259528)

Organism: Mus musculus
Category: Metabolite Pathway / Metabolic

Reactions among these elements
1. Dihydroxyacetone phosphate + NADH => Glycerol 3-phosphate + NAD; catalysed by Glycerol-3-phosphate dehydrogenase [NAD(+)], cytoplasmic (Gpd1)

Proteins
Glycerol-3-phosphate dehydrogenase [NAD(+)], cytoplasmic (Gpd1, P13707); Glycerol-3-phosphate dehydrogenase [NAD(+)], cytoplasmic (Gpd1, Q5DTS5); 1-Acyl-sn-glycerol-3-phosphate acyltransferase epsilon (Agpat5, Q9D1E8); 1-acyl-sn-glycerol-3-phosphate acyltransferase epsilon (Agpat5, Q8CGN6); Phosphatidate cytidylyltransferase 2 (Cds2, Q99L43); Phosphatidate cytidylyltransferase 2 (Cds2, Q6NSU1); CDP-diacylglycerol--glycerol-3-phosphate 3-phosphatidyltransferase, mitochondrial (Pgs1, Q8BHF7); CDP-diacylglycerol--glycerol-3-phosphate 3-phosphatidyltransferase, mitochondrial (Pgs1, Q8R4R7); Phosphatidylglycerophosphatase and protein-tyrosine phosphatase 1 (Ptpmt1, Q66GT5); Phosphatidylglycerophosphatase and protein-tyrosine phosphatase 1 (Ptpmt1, Q9D622); Glycerol-3-phosphate acyltransferase; Cardiolipin synthase

Genes in the diagram
Gpam, Crls1

Metabolites
CDP-DG(19:0/19:0); Coenzyme A; Cytidine monophosphate; Cytidine triphosphate; Dihydroxyacetone phosphate; Glycerol 3-phosphate; Hydrogen Ion; NAD; NADH; PG(16:0/16:0); Phosphate; Pyrophosphate; Stearoyl-CoA; Undecanoyl-CoA; Water

Summary
Cardiolipin (CL) is an important component of the inner mitochondrial membrane where it constitutes about 20% of the total lipid composition. It is essential for the optimal function of numerous enzymes that are involved in mitochondrial energy metabolism (Wikipedia). Cardiolipin biosynthesis occurs mainly in the mitochondria, but there also exists an alternative synthesis route for CDP-diacylglycerol that takes place in the endoplasmic reticulum. This second route may supplement this pathway. All membrane-localized enzymes are coloured dark green in the image. First, dihydroxyacetone phosphate (or glycerone phosphate) from glycolysis is used by the cytosolic enzyme glycerol-3-phosphate dehydrogenase [NAD(+)] to synthesize sn-glycerol 3-phosphate. Second, the mitochondrial outer membrane enzyme glycerol-3-phosphate acyltransferase esterifies an acyl-group to the sn-1 position of sn-glycerol 3-phosphate to form 1-acyl-sn-glycerol 3-phosphate (lysophosphatidic acid or LPA). Third, the enzyme 1-acyl-sn-glycerol-3-phosphate acyltransferase converts LPA into phosphatidic acid (PA or 1,2-diacyl-sn-glycerol 3-phosphate) by esterifying an acyl-group to the sn-2 position of the glycerol backbone. PA is then transferred to the inner mitochondrial membrane to continue cardiolipin synthesis. Fourth, magnesium-dependent phosphatidate cytidylyltransferase catalyzes the conversion of PA into CDP-diacylglycerol. Fifth, CDP-diacylglycerol--glycerol-3-phosphate 3-phosphatidyltransferase synthesizes phosphatidylglycerophosphate (PGP). Sixth, phosphatidylglycerophosphatase and protein-tyrosine phosphatase dephosphorylates PGP to form phosphatidylglycerol (PG). Last, cardiolipin synthase catalyzes the synthesis of cardiolipin by transferring a phosphatidyl group from a second CDP-diacylglycerol to PG. It requires a divalent metal cation cofactor.

References
PMID 3027100, PMID 3755721, PMID 3015943, PMID 1721057, PMID 16682971, PMID 16141072